Achromobacter xylosoxidans PCF1_G1388 (cristalzucsd/Achromobacter_xylosoxidans): Valine, leucine, and isoleucine metabolism
Organism: Achromobacter xylosoxidans
16 reactions and 21 genes.
The model file names no subsystems; reactions are grouped by the subsystem or pathway that their identifiers have in BiGG, VMH, KEGG or MetaCyc, so a group may be only a fragment of its pathway.

reaction | equation | compartment | EC | gene rule | PMID
3-isopropylmalate dehydrogenase | NAD+ + 3-Carboxy-2-hydroxy-4-methylpentanoate → H+ + NADH + 3-Carboxy-4-methyl-2-oxopentanoate | cytoplasm | 1.1.1.85 | fig|222.277.peg.1941 or fig|222.277.peg.2054 | -
2-Oxo-4-methyl-3-carboxypentanoate decarboxylation | H+ + 3-Carboxy-4-methyl-2-oxopentanoate → 4-Methyl-2-oxopentanoate + CO2 | cytoplasm | 1.1.1.85 | fig|222.277.peg.1941 | -
Leucine transaminase | 4-Methyl-2-oxopentanoate + L-Glutamate ⇌ 2-Oxoglutarate + L-Leucine | cytoplasm | 2.6.1.42, 2.6.1.6, 2.6.1.67 | fig|222.277.peg.2942 or fig|222.277.peg.2692 | -
Isoleucine transaminase | 2-Oxoglutarate + L-Isoleucine ⇌ L-Glutamate + (S)-3-Methyl-2-oxopentanoate | cytoplasm | 2.6.1.42 | fig|222.277.peg.2942 or fig|222.277.peg.2692 | -
Valine transaminase | 2-Oxoglutarate + L-Valine ⇌ L-Glutamate + 3-Methyl-2-oxobutanoate | cytoplasm | 2.6.1.42, 2.6.1.6 | fig|222.277.peg.4132 or fig|222.277.peg.2942 or fig|222.277.peg.2942 | -
2-isopropylmalate synthase | Acetyl-CoA + 3-Methyl-2-oxobutanoate + H2O → H+ + 3-Carboxy-3-hydroxy-4-methylpentanoate + CoA | cytoplasm | 2.3.3.13 | fig|222.277.peg.3846 or fig|222.277.peg.4497 | -
2-isopropylmalate hydratase | 2-Isopropylmaleate + H2O ⇌ 3-Carboxy-3-hydroxy-4-methylpentanoate | cytoplasm | 4.2.1.33 | (fig|222.277.peg.4229 or fig|222.277.peg.1943) and (fig|222.277.peg.1942 or fig|222.277.peg.4230) | -
Valine-pyruvate aminotransferase | 3-Methyl-2-oxobutanoate + L-Alanine ⇌ L-Valine + Pyruvate | cytoplasm | 2.6.1.66 | fig|222.277.peg.5142 | -
2-aceto-2-hydroxybutanoate synthase | H+ + 2-Oxobutanoate + Pyruvate → (S)-2-Aceto-2-hydroxybutanoate + CO2 | cytoplasm | 2.2.1.6 | (fig|222.277.peg.2838 or fig|222.277.peg.2838) and fig|222.277.peg.2837 | -
Ketol-acid reductoisomerase (2-Acetolactate) | H+ + (S)-2-Aceto-2-hydroxybutanoate + NADPH ⇌ NADP+ + (R)-2,3-Dihydroxy-3-methylpentanoate | cytoplasm | 1.1.1.86 | fig|222.277.peg.2836 | -
Dihydroxy-acid dehydratase (2,3-dihydroxy-3-methylpentanoate) | (R)-2,3-Dihydroxy-3-methylpentanoate → H2O + (S)-3-Methyl-2-oxopentanoate | cytoplasm | 4.2.1.9 | fig|222.277.peg.3177 or fig|222.277.peg.1311 or fig|222.277.peg.4499 | -
Acetolactate synthase | H+ + 2 Pyruvate → (S)-2-Acetolactate + CO2 | cytoplasm | 2.2.1.6 | (fig|222.277.peg.2838 or fig|222.277.peg.2838) and fig|222.277.peg.2837 | -
Ketol-acid reductoisomerase (2,3-dihydroxy-3-methylbutanoate) | (R)-2,3-Dihydroxy-3-methylbutanoate + NADP+ ⇌ H+ + (S)-2-Acetolactate + NADPH | cytoplasm | 1.1.1.86, 1.1.1.383 | fig|222.277.peg.2836 | -
Dihydroxy-acid dehydratase (2,3-dihydroxy-3-methylbutanoate) | (R)-2,3-Dihydroxy-3-methylbutanoate → 3-Methyl-2-oxobutanoate + H2O | cytoplasm | 4.2.1.9 | fig|222.277.peg.3177 or fig|222.277.peg.1311 or fig|222.277.peg.4499 | -
3-isopropylmalate dehydratase | 3-Carboxy-2-hydroxy-4-methylpentanoate ⇌ 2-Isopropylmaleate + H2O | cytoplasm | 4.2.1.33 | (fig|222.277.peg.1943 or fig|222.277.peg.4229) and (fig|222.277.peg.1942 or fig|222.277.peg.4230) | -
L-threonine deaminase | L-Threonine → Ammonium + 2-Oxobutanoate | cytoplasm | 4.3.1.19 | fig|222.277.peg.2830 or fig|222.277.peg.1230 or fig|222.277.peg.4343 | -

Genes: fig|222.277.peg.2942, fig|222.277.peg.2692, fig|222.277.peg.4132, fig|222.277.peg.4229, fig|222.277.peg.1943, fig|222.277.peg.1942, fig|222.277.peg.4230, fig|222.277.peg.2838, fig|222.277.peg.2837, fig|222.277.peg.3177, fig|222.277.peg.1311, fig|222.277.peg.4499, fig|222.277.peg.1941, fig|222.277.peg.2054, fig|222.277.peg.2836, fig|222.277.peg.3846, fig|222.277.peg.4497, fig|222.277.peg.2830, fig|222.277.peg.1230, fig|222.277.peg.4343, fig|222.277.peg.5142